A KEGG organism pathway
Organism: Alcaligenes faecalis JQ135 (Prokaryotes > Bacteria > Betaproteobacteria > Alcaligenes)
Derived from the reference map by orthology, which does not show that the pathway is active here.

## Reaction sequence 1
(1) Pyruvate => (S)-2-Acetolactate. (S)-2-Acetolactate + CO2 <=> 2 Pyruvate (R00226, EC 2.2.1.6). Catalysed by acetolactate synthase I/II/III large subunit: ilvB (AFA_00615), ilvB (AFA_13500); acetolactate synthase I/III small subunit: AFA_13495.
(2) (S)-2-Acetolactate <=> 3-Hydroxy-3-methyl-2-oxobutanoic acid (R05071, EC 1.1.1.86). Catalysed by ketol-acid reductoisomerase: AFA_00085, AFA_13490.
(3) 3-Hydroxy-3-methyl-2-oxobutanoic acid => (R)-2,3-Dihydroxy-3-methylbutanoate. (R)-2,3-Dihydroxy-3-methylbutanoate + NADP+ <=> 3-Hydroxy-3-methyl-2-oxobutanoic acid + NADPH + H+ (R04440, EC 1.1.1.86). Catalysed by ketol-acid reductoisomerase: AFA_00085, AFA_13490.
- Alternative to steps 2-3: (S)-2-Acetolactate => (R)-2,3-Dihydroxy-3-methylbutanoate. (R)-2,3-Dihydroxy-3-methylbutanoate + NADP+ <=> (S)-2-Acetolactate + NADPH + H+ (R04439, EC 1.1.1.86). Catalysed by ketol-acid reductoisomerase: AFA_00085, AFA_13490.
(4) (R)-2,3-Dihydroxy-3-methylbutanoate => 3-Methyl-2-oxobutanoic acid. (R)-2,3-Dihydroxy-3-methylbutanoate <=> 3-Methyl-2-oxobutanoic acid + H2O (R04441, EC 4.2.1.9). Catalysed by dihydroxy-acid dehydratase: AFA_02080, ilvD (AFA_17325).
(5) 3-Methyl-2-oxobutanoic acid <=> L-Valine. L-Valine + 2-Oxoglutarate <=> 3-Methyl-2-oxobutanoic acid + L-Glutamate (R01214, EC 2.6.1.42). Catalysed by branched-chain amino acid aminotransferase: AFA_01595.
(6) New starting compound: 2-Oxobutanoate => (S)-2-Aceto-2-hydroxybutanoate. Pyruvate + 2-Oxobutanoate <=> (S)-2-Aceto-2-hydroxybutanoate + CO2 (R08648, EC 2.2.1.6). Catalysed by acetolactate synthase I/II/III large subunit: ilvB; acetolactate synthase I/III small subunit: AFA_13495.
(7) (S)-2-Aceto-2-hydroxybutanoate <=> (R)-3-Hydroxy-3-methyl-2-oxopentanoate (R05069, EC 1.1.1.86). Catalysed by ketol-acid reductoisomerase: AFA_00085, AFA_13490.
(8) (R)-3-Hydroxy-3-methyl-2-oxopentanoate => (R)-2,3-Dihydroxy-3-methylpentanoate. (R)-2,3-Dihydroxy-3-methylpentanoate + NADP+ <=> (R)-3-Hydroxy-3-methyl-2-oxopentanoate + NADPH + H+ (R05068, EC 1.1.1.86). Catalysed by ketol-acid reductoisomerase: AFA_00085, AFA_13490.
(9) (R)-2,3-Dihydroxy-3-methylpentanoate => (S)-3-Methyl-2-oxopentanoic acid. (R)-2,3-Dihydroxy-3-methylpentanoate <=> (S)-3-Methyl-2-oxopentanoic acid + H2O (R05070, EC 4.2.1.9). Catalysed by dihydroxy-acid dehydratase: AFA_02080, ilvD.
(10) (S)-3-Methyl-2-oxopentanoic acid <=> L-Isoleucine. L-Isoleucine + 2-Oxoglutarate <=> (S)-3-Methyl-2-oxopentanoic acid + L-Glutamate (R02199, EC 2.6.1.42). Catalysed by branched-chain amino acid aminotransferase: AFA_01595.

## Reaction sequence 2
(1) Oxaloacetate + Acetyl-CoA => Citrate. Citrate + CoA <=> Acetyl-CoA + H2O + Oxaloacetate (R00351, EC 2.3.3.1, 2.3.3.5). Catalysed by citrate synthase: gltA (AFA_04875); 2-methylcitrate synthase: AFA_04815.
(2) Citrate => Isocitrate. Citrate <=> cis-Aconitate + H2O (R01325, EC 4.2.1.3). Catalysed by aconitate hydratase 2 / 2-methylisocitrate dehydratase: acnB (AFA_04800); aconitate hydratase A / 2-methylisocitrate dehydratase: acnA (AFA_06510), acnA (AFA_17375). Then: Isocitrate <=> cis-Aconitate + H2O (R01900, EC 4.2.1.3). Catalysed by aconitate hydratase 2 / 2-methylisocitrate dehydratase: acnB; aconitate hydratase A / 2-methylisocitrate dehydratase: acnA. Alternatively: Citrate <=> Isocitrate (R01324, EC 4.2.1.3). Catalysed by aconitate hydratase 2 / 2-methylisocitrate dehydratase: acnB; aconitate hydratase A / 2-methylisocitrate dehydratase: acnA.
(3) Isocitrate => 2-Oxoglutarate. Isocitrate + NADP+ <=> Oxalosuccinate + NADPH + H+ (R01899, EC 1.1.1.42). Catalysed by isocitrate dehydrogenase: AFA_13610. Then: Oxalosuccinate <=> 2-Oxoglutarate + CO2 (R00268, EC 1.1.1.42). Catalysed by isocitrate dehydrogenase: AFA_13610. Alternatively: Isocitrate + NADP+ <=> 2-Oxoglutarate + CO2 + NADPH + H+ (R00267, EC 1.1.1.42). Catalysed by isocitrate dehydrogenase: AFA_13610.

## Reaction sequence 3
(1) L-Glutamate => N-Acetyl-L-glutamate. Acetyl-CoA + L-Glutamate <=> CoA + N-Acetyl-L-glutamate (R00259, EC 2.3.1.1). Catalysed by glutamate N-acetyltransferase / amino-acid N-acetyltransferase: AFA_15760; amino-acid N-acetyltransferase: AFA_05360.
(2) N-Acetyl-L-glutamate => N-Acetyl-L-glutamate 5-phosphate. ATP + N-Acetyl-L-glutamate <=> ADP + N-Acetyl-L-glutamate 5-phosphate (R02649, EC 2.7.2.8). Catalysed by acetylglutamate kinase: argB (AFA_16410).
(3) N-Acetyl-L-glutamate 5-phosphate => N-Acetyl-L-glutamate 5-semialdehyde. N-Acetyl-L-glutamate 5-semialdehyde + Orthophosphate + NADP+ <=> N-Acetyl-L-glutamate 5-phosphate + NADPH + H+ (R03443, EC 1.2.1.38). Catalysed by N-acetyl-gamma-glutamyl-phosphate reductase: AFA_15535.
(4) N-Acetyl-L-glutamate 5-semialdehyde => N-Acetylornithine. N-Acetylornithine + 2-Oxoglutarate <=> N-Acetyl-L-glutamate 5-semialdehyde + L-Glutamate (R02283, EC 2.6.1.11). Catalysed by acetylornithine/N-succinyldiaminopimelate aminotransferase: AFA_00460.
(5) N-Acetylornithine => L-Ornithine. N-Acetylornithine + H2O <=> Acetate + L-Ornithine (R00669, EC 3.5.1.16). Catalysed by acetylornithine deacetylase: argE (AFA_18515). Alternatively: N-Acetylornithine + L-Glutamate <=> L-Ornithine + N-Acetyl-L-glutamate (R02282, EC 2.3.1.35). Catalysed by glutamate N-acetyltransferase / amino-acid N-acetyltransferase: AFA_15760.

## Reaction sequence 4
(1) 3-Methyl-2-oxobutanoic acid + Acetyl-CoA => alpha-Isopropylmalate. alpha-Isopropylmalate + CoA <=> Acetyl-CoA + 3-Methyl-2-oxobutanoic acid + H2O (R01213, EC 2.3.3.13). Catalysed by 2-isopropylmalate synthase: leuA (AFA_00750), AFA_08235.
(2) alpha-Isopropylmalate => (2R,3S)-3-Isopropylmalate. alpha-Isopropylmalate <=> 2-Isopropylmaleate + H2O (R03968, EC 4.2.1.33). Catalysed by 3-isopropylmalate/(R)-2-methylmalate dehydratase large subunit: leuC (AFA_00775), leuC (AFA_10820); 3-isopropylmalate/(R)-2-methylmalate dehydratase small subunit: leuD (AFA_00770), leuD (AFA_10815). Then: (2R,3S)-3-Isopropylmalate <=> 2-Isopropylmaleate + H2O (R04001, EC 4.2.1.33). Catalysed by 3-isopropylmalate/(R)-2-methylmalate dehydratase large subunit: leuC; 3-isopropylmalate/(R)-2-methylmalate dehydratase small subunit: leuD.
(3) (2R,3S)-3-Isopropylmalate => 4-Methyl-2-oxopentanoate. (2R,3S)-3-Isopropylmalate + NAD+ <=> (2S)-2-Isopropyl-3-oxosuccinate + NADH + H+ (R04426, EC 1.1.1.85). Catalysed by 3-isopropylmalate dehydrogenase: leuB (AFA_10810). Then: 4-Methyl-2-oxopentanoate + CO2 <=> (2S)-2-Isopropyl-3-oxosuccinate (R01652). Non-enzymatic.

## Reaction sequence 5
(1) L-Aspartate => 4-Phospho-L-aspartate. ATP + L-Aspartate <=> ADP + 4-Phospho-L-aspartate (R00480, EC 2.7.2.4). Catalysed by aspartate kinase: AFA_04575.
(2) 4-Phospho-L-aspartate => L-Aspartate 4-semialdehyde. L-Aspartate 4-semialdehyde + Orthophosphate + NADP+ <=> 4-Phospho-L-aspartate + NADPH + H+ (R02291, EC 1.2.1.11). Catalysed by aspartate-semialdehyde dehydrogenase: asd (AFA_10805).
(3) L-Aspartate 4-semialdehyde => L-2,4-Diaminobutanoate. L-Glutamate + L-Aspartate 4-semialdehyde <=> 2-Oxoglutarate + L-2,4-Diaminobutanoate (R06977, EC 2.6.1.76). Catalysed by diaminobutyrate-2-oxoglutarate transaminase: ectB (AFA_12635).
(4) L-2,4-Diaminobutanoate => N(gamma)-Acetyldiaminobutyrate. L-2,4-Diaminobutanoate + Acetyl-CoA <=> N(gamma)-Acetyldiaminobutyrate + CoA (R06978, EC 2.3.1.178). Catalysed by L-2,4-diaminobutyric acid acetyltransferase: ectA (AFA_12640).
(5) N(gamma)-Acetyldiaminobutyrate => Ectoine. N(gamma)-Acetyldiaminobutyrate <=> H2O + Ectoine (R06979, EC 4.2.1.108). Catalysed by L-ectoine synthase: ectC (AFA_12630).

## Reaction sequence 6 (genes listed for only part of it)
(1) Pyruvate => (R)-2-Methylmalate. Reaction R07399. No gene is listed for this step.
(2) (R)-2-Methylmalate => 2-Methylmaleate. (R)-2-Methylmalate <=> 2-Methylmaleate + H2O (R03896, EC 4.2.1.35). Catalysed by 3-isopropylmalate/(R)-2-methylmalate dehydratase large subunit: leuC; 3-isopropylmalate/(R)-2-methylmalate dehydratase small subunit: leuD.
(3) 2-Methylmaleate => D-erythro-3-Methylmalate. 2-Methylmaleate + H2O <=> D-erythro-3-Methylmalate (R03898, EC 4.2.1.35). Catalysed by 3-isopropylmalate/(R)-2-methylmalate dehydratase large subunit: leuC; 3-isopropylmalate/(R)-2-methylmalate dehydratase small subunit: leuD.
(4) D-erythro-3-Methylmalate => 2-Oxobutanoate. 2-Oxobutanoate + CO2 + NADH + H+ <=> D-erythro-3-Methylmalate + NAD+ (R00994, EC 1.1.1.85). Catalysed by 3-isopropylmalate dehydrogenase: leuB.

## Further reactions
- 2-Oxoglutarate <=> L-Glutamate. L-Alanine + 2-Oxoglutarate <=> Pyruvate + L-Glutamate (R00258, EC 2.6.1.2). Catalysed by alanine-synthesizing transaminase: AFA_12080.
- Links 2-Oxoglutarate + L-Phenylalanine and L-Glutamate + Phenylpyruvate. L-Phenylalanine + 2-Oxoglutarate <=> Phenylpyruvate + L-Glutamate (R00694, EC 2.6.1.1). Catalysed by aspartate aminotransferase: AFA_00190.
- Links 2-Oxoglutarate + L-Tyrosine and L-Glutamate + 3-(4-Hydroxyphenyl)pyruvate. L-Tyrosine + 2-Oxoglutarate <=> 3-(4-Hydroxyphenyl)pyruvate + L-Glutamate (R00734, EC 2.6.1.1). Catalysed by aspartate aminotransferase: AFA_00190.
- 2-Oxoglutarate => Succinyl-CoA. 2-Oxoglutarate + CoA + NAD+ <=> Succinyl-CoA + CO2 + NADH + H+ (R08549, EC 1.2.1.105). Catalysed by 2-oxoglutarate dehydrogenase E1 component: AFA_04895; dihydrolipoyl dehydrogenase: lpdA (AFA_04905), lpdA (AFA_10275), AFA_10330; 2-oxoglutarate dehydrogenase E2 component (dihydrolipoamide succinyltransferase): AFA_04900.
- 2-Oxoadipate => Glutaryl-CoA. 2-Oxoadipate + CoA + NAD+ <=> Glutaryl-CoA + CO2 + NADH + H+ (R01933, EC 1.2.1.-). Catalysed by dihydrolipoyl dehydrogenase: lpdA, AFA_10330; 2-oxoglutarate dehydrogenase E2 component (dihydrolipoamide succinyltransferase): AFA_04900.
- 2-Oxoadipate <=> L-2-Aminoadipate. L-2-Aminoadipate + 2-Oxoglutarate <=> 2-Oxoadipate + L-Glutamate (R01939, EC 2.6.1.39). Catalysed by 2-aminoadipate transaminase: AFA_17650.
- Pyruvate => Acetyl-CoA. Pyruvate + CoA + NAD+ <=> Acetyl-CoA + CO2 + NADH + H+ (R00209, EC 1.2.1.104). Catalysed by pyruvate dehydrogenase E1 component: aceE (AFA_10285); dihydrolipoyl dehydrogenase: lpdA, AFA_10330; pyruvate dehydrogenase E2 component (dihydrolipoyllysine-residue acetyltransferase): aceF (AFA_10280).
- 3-Methyl-2-oxobutanoic acid => 2-Methylpropanoyl-CoA. 3-Methyl-2-oxobutanoic acid + CoA + NAD+ <=> 2-Methylpropanoyl-CoA + CO2 + NADH + H+ (R01210, EC 1.2.1.25). Catalysed by dihydrolipoyl dehydrogenase: lpdA, AFA_10330.
- 2-Oxobutanoate <=> (S)-2-Aminobutanoate. (S)-2-Aminobutanoate + 2-Oxoglutarate <=> 2-Oxobutanoate + L-Glutamate (R10991, EC 2.6.1.42). Catalysed by branched-chain amino acid aminotransferase: AFA_01595.
- (S)-3-Methyl-2-oxopentanoic acid => (S)-2-Methylbutanoyl-CoA. (S)-3-Methyl-2-oxopentanoic acid + CoA + NAD+ <=> (S)-2-Methylbutanoyl-CoA + CO2 + NADH + H+ (R03171, EC 1.2.1.25). Catalysed by dihydrolipoyl dehydrogenase: lpdA, AFA_10330.
- Oxaloacetate <=> L-Aspartate. L-Aspartate + 2-Oxoglutarate <=> Oxaloacetate + L-Glutamate (R00355, EC 2.6.1.1). Catalysed by aspartate aminotransferase: AFA_00190.
- alpha-Isopropylmalate => (2R,3S)-3-Isopropylmalate. (2R,3S)-3-Isopropylmalate <=> alpha-Isopropylmalate (R10170, EC 4.2.1.33). Catalysed by 3-isopropylmalate/(R)-2-methylmalate dehydratase large subunit: leuC; 3-isopropylmalate/(R)-2-methylmalate dehydratase small subunit: leuD.
- (2R,3S)-3-Isopropylmalate => 4-Methyl-2-oxopentanoate. (2R,3S)-3-Isopropylmalate + NAD+ <=> 4-Methyl-2-oxopentanoate + CO2 + NADH + H+ (R10052, EC 1.1.1.85). Catalysed by 3-isopropylmalate dehydrogenase: leuB.
- 4-Methyl-2-oxopentanoate <=> L-Leucine. L-Leucine + 2-Oxoglutarate <=> 4-Methyl-2-oxopentanoate + L-Glutamate (R01090, EC 2.6.1.42). Catalysed by branched-chain amino acid aminotransferase: AFA_01595.
- 4-Methyl-2-oxopentanoate => 3-Methylbutanoyl-CoA. 4-Methyl-2-oxopentanoate + CoA + NAD+ <=> 3-Methylbutanoyl-CoA + CO2 + NADH + H+ (R01651, EC 1.2.1.25). Catalysed by dihydrolipoyl dehydrogenase: lpdA, AFA_10330.
- L-Alanine <=> Pyruvate. L-Alanine + Glyoxylate <=> Pyruvate + Glycine (R00369, EC 2.6.1.-). Catalysed by 2-aminoadipate transaminase: AFA_17650.
- 2-(2'-Methylthio)ethylmalic acid <=> 3-(2'-Methylthio)ethylmalic acid (R08620, EC 4.2.1.170). Catalysed by 3-isopropylmalate/(R)-2-methylmalate dehydratase large subunit: leuC.
- Links 2-Oxo-5-methylthiopentanoic acid and Homomethionine. 2-Oxo-5-methylthiopentanoic acid + L-Amino acid <=> Homomethionine + 2-Oxo acid (R08622, EC 2.6.1.-). Catalysed by branched-chain amino acid aminotransferase: AFA_01595.
- 2-(3'-Methylthio)propylmalic acid <=> 3-(3'-Methylthio)propylmalic acid (R08624, EC 4.2.1.170). Catalysed by 3-isopropylmalate/(R)-2-methylmalate dehydratase large subunit: leuC.
- Links 2-Oxo-6-methylthiohexanoic acid and Dihomomethionine. 2-Oxo-6-methylthiohexanoic acid + L-Amino acid <=> Dihomomethionine + 2-Oxo acid (R08626, EC 2.6.1.-). Catalysed by branched-chain amino acid aminotransferase: AFA_01595.
- 2-(4'-Methylthio)butylmalic acid <=> 3-(4'-Methylthio)butylmalic acid (R08628, EC 4.2.1.170). Catalysed by 3-isopropylmalate/(R)-2-methylmalate dehydratase large subunit: leuC.
- 2-(5'-Methylthio)pentylmalic acid <=> 3-(5'-Methylthio)pentylmalic acid (R08634, EC 4.2.1.170). Catalysed by 3-isopropylmalate/(R)-2-methylmalate dehydratase large subunit: leuC.
- 2-(6'-Methylthio)hexylmalic acid <=> 3-(6'-Methylthio)hexylmalic acid (R08641, EC 4.2.1.170). Catalysed by 3-isopropylmalate/(R)-2-methylmalate dehydratase large subunit: leuC.
- 2-(7'-Methylthio)heptylmalic acid <=> 3-(7'-Methylthio)heptylmalic acid (R08645, EC 4.2.1.170). Catalysed by 3-isopropylmalate/(R)-2-methylmalate dehydratase large subunit: leuC.

This pathway is 2-Oxocarboxylic acid metabolism - Alcaligenes faecalis JQ135.
KEGG pathway afq01210
Class: Pathway map

2-Oxocarboxylic acids, also called 2-oxo acids and alpha-keto acids, are the most elementary set of metabolites that includes pyruvate (2-oxopropanoate), 2-oxobutanoate, oxaloacetate (2-oxosuccinate) and 2-oxoglutarate. This diagram illustrates the architecture of chain extension and modification reaction modules for 2-oxocarboxylic acids. The chain extension module RM001 is a tricarboxylic pathway where acetyl-CoA derived carbon is used to extend the chain length by one. The chain modification modules RM002 (including RM032) and RM033, together with a reductive amination step (RC00006 or RC00036), generate basic and branched-chain amino acids, respectively. The modification module RM030 is used in the biosynthesis of glucosinolates, a class of plant secondary metabolites, for conversion to oxime followed by addition of thio-glucose moiety. Furthermore, the chain extension from 2-oxoadipate to 2-oxosuberate is followed by coenzyme B biosynthesis in methonogenic archaea.

## Modules complete in this genome
- Valine/isoleucine biosynthesis, pyruvate => valine / 2-oxobutanoate => isoleucine (M00019)
- Ornithine biosynthesis, glutamate => ornithine (M00028)
- Ectoine biosynthesis, aspartate => ectoine (M00033)
- Citrate cycle, first carbon oxidation, oxaloacetate => 2-oxoglutarate (M00010)
- Citrate cycle, second carbon oxidation, 2-oxoglutarate => oxaloacetate (M00011)
- Leucine biosynthesis, 2-oxoisovalerate => 2-oxoisocaproate (M00432)
- Pyruvate oxidation, pyruvate => acetyl-CoA (M00307)
